KBase model GCF_000565195.1: Pyrimidine metabolism
Organism: Spiroplasma mirum ATCC 29335
46 reactions and 24 genes.
The model file names no subsystems; reactions are grouped by the subsystem or pathway that their identifiers have in BiGG, VMH, KEGG or MetaCyc, so a group may be only a fragment of its pathway.

- ATP + CMP + H+ ⇌ ADP + CDP in the cytosol. ATP:CMP phosphotransferase (EC 2.7.4.14, 2.7.4.25), encoded by P344_RS01725.
- CDP + trdrd → H2O + dCDP + trdox in the cytosol. 2'-Deoxycytidine diphosphate:oxidized-thioredoxin 2'-oxidoreductase (EC 1.17.4.1), encoded by P344_RS03535 and P344_RS03545 and P344_RS03540.
- ATP + H+ + dCMP ⇌ ADP + dCDP in the cytosol. ATP:dCMP phosphotransferase (EC 2.7.4.14, 2.7.4.25), encoded by P344_RS01725.
- dCTP + Cytidine ⇌ CMP + H+ + dCDP in the cytosol. dCTP:cytidine 5'-phosphotransferase (EC 2.7.1.48), encoded by P344_RS03020.
- Uridine + dCTP ⇌ H+ + UMP + dCDP in the cytosol. dCTP:uridine 5'-phosphotransferase (EC 2.7.1.48), encoded by P344_RS03020.
- dATP + Uridine ⇌ H+ + UMP + dADP in the cytosol. dATP:uridine 5'-phosphotransferase (EC 2.7.1.48), encoded by P344_RS03020.
- Uridine + TTP ⇌ H+ + UMP + dTDP in the cytosol. dTTP:uridine 5'-phosphotransferase (EC 2.7.1.48), encoded by P344_RS03020.
- UTP + Uridine ⇌ UDP + H+ + UMP in the cytosol. UTP:uridine 5'-phosphotransferase (EC 2.7.1.48), encoded by P344_RS03020.
- dGTP + Uridine ⇌ H+ + UMP + dGDP in the cytosol. dGTP:uridine 5'-phosphotransferase (EC 2.7.1.48), encoded by P344_RS03020.
- GTP + Uridine ⇌ GDP + H+ + UMP in the cytosol. GTP:uridine 5'-phosphotransferase (EC 2.7.1.48), encoded by P344_RS03020.
- ATP + Uridine ⇌ ADP + H+ + UMP in the cytosol. ATP:uridine 5'-phosphotransferase (EC 2.7.1.48), encoded by P344_RS03020.
- Uridine + dUTP ⇌ H+ + UMP + dUDP in the cytosol. dUTP:uridine 5'-phosphotransferase (EC 2.7.1.48), encoded by P344_RS03020.
- ITP + Uridine ⇌ H+ + IDP + UMP in the cytosol. ITP:uridine 5'-phosphotransferase (EC 2.7.1.48), encoded by P344_RS03020.
- ITP + Cytidine ⇌ CMP + H+ + IDP in the cytosol. ITP:cytidine 5'-phosphotransferase (EC 2.7.1.48), encoded by P344_RS01725.
- 2 H+ + Glucose-1-phosphate + UMP → H2O + UDP-glucose in the cytosol. UDP-glucose glucophosphohydrolase (EC 3.6.1.45, 3.6.1.8, 3.6.1.9), no gene assigned.
- dUTP + Cytidine ⇌ CMP + H+ + dUDP in the cytosol. dUTP:cytidine 5'-phosphotransferase (EC 2.7.1.48), encoded by P344_RS03020.
- dGTP + Cytidine ⇌ CMP + H+ + dGDP in the cytosol. dGTP:cytidine 5'-phosphotransferase (EC 2.7.1.48), encoded by P344_RS03020.
- TTP + Cytidine ⇌ CMP + H+ + dTDP in the cytosol. dTTP:cytidine 5'-phosphotransferase (EC 2.7.1.48), encoded by P344_RS03020.
- ATP + H+ + dTMP ⇌ ADP + dTDP in the cytosol. ATP:dTMP phosphotransferase (EC 2.7.4.12, 2.7.4.13, 2.7.4.9), encoded by P344_RS00045.
- dATP + Cytidine ⇌ CMP + H+ + dADP in the cytosol. dATP:cytidine 5'-phosphotransferase (EC 2.7.1.48), encoded by P344_RS03020.
- NADPH + H+ + trdox ⇌ NADP + trdrd in the cytosol. NADPH:oxidized-thioredoxin oxidoreductase (EC 1.6.4.5, 1.8.1.9), encoded by P344_RS04165 and P344_RS04870 and P344_RS01050.
- CTP + trdrd → H2O + dCTP + trdox in the cytosol. 2'-Deoxyuridine 5'-triphosphate:oxydized-thioredoxin 2'-oxidoreductase (EC 1.17.4.2), encoded by P344_RS05890 and P344_RS00645.
- UTP + trdrd → H2O + dUTP + trdox in the cytosol. 2'-Deoxyuridine 5'-triphosphate:oxydized-thioredoxin 2'-oxidoreductase (EC 1.17.4.2), encoded by P344_RS05890 and P344_RS00645.
- UDP + trdrd → H2O + dUDP + trdox in the cytosol. 2'-Deoxyuridine 5'-diphosphate:oxidized-thioredoxin 2'-oxidoreductase (EC 1.17.4.1), encoded by P344_RS03535 and P344_RS03545 and P344_RS03540.
- H2O + H+ + dCMP → NH3 + dUMP in the cytosol. dCMP aminohydrolase (EC 3.5.4.12), encoded by P344_RS03345.
- ATP + Deoxyuridine ⇌ ADP + H+ + dUMP in the cytosol. ATP:deoxyuridine 5'-phosphotransferase (EC 2.7.1.21), encoded by P344_RS00210.
- 5-10-Methylenetetrahydrofolate + dUMP → dTMP + Dihydrofolate in the cytosol. 5,10-Methylenetetrahydrofolate:dUMP C-methyltransferase (EC 2.1.1.45), encoded by P344_RS02030.
- ATP + Thymidine ⇌ ADP + H+ + dTMP in the cytosol. ATP:thymidine 5'-phosphotransferase (EC 2.7.1.21), encoded by P344_RS00210.
- FAD + H+ + Tetrahydrofolate + dTMP → 5-10-Methylenetetrahydrofolate + dUMP + FADH2 in the cytosol. 5,10-methylenetetrahydrofolate,NADPH:dUMP C-methyltransferase (EC 2.1.1.148), no gene assigned.
- GTP + Cytidine ⇌ GDP + CMP + H+ in the cytosol. GTP:cytidine 5'-phosphotransferase (EC 2.7.1.-, 2.7.1.48), encoded by P344_RS03020.
- H2O + ATP + L-Glutamine + UTP → ADP + Phosphate + L-Glutamate + CTP + 2 H+ in the cytosol. UTP:L-glutamine amido-ligase (ADP-forming) (EC 6.3.4.2), encoded by P344_RS01045.
- ATP + NH3 + UTP ⇌ ADP + Phosphate + CTP + 2 H+ in the cytosol. UTP:ammonia ligase(ADP-forming) (EC 6.3.4.2), encoded by P344_RS01045.
- ATP + Cytidine ⇌ ADP + CMP + H+ in the cytosol. ATP:cytidine 5'-phosphotransferase (EC 2.7.1.-, 2.7.1.213, 2.7.1.48), encoded by P344_RS03020.
- UTP + Cytidine ⇌ UDP + CMP + H+ in the cytosol. UTP:cytidine 5'-phosphotransferase (EC 2.7.1.48), encoded by P344_RS03020.
- H2O + H+ + Deoxycytidine → NH3 + Deoxyuridine in the cytosol. Deoxycytidine aminohydrolase (EC 3.5.4.14, 3.5.4.5), encoded by P344_RS03635.
- Phosphate + Deoxyuridine ⇌ Uracil + deoxyribose-1-phosphate in the cytosol. deoxyuridine:orthophosphate 2-deoxy-D-ribosyltransferase (EC 2.4.2.1, 2.4.2.23, 2.4.2.3), encoded by P344_RS01500 or P344_RS02045.
- Uracil + ribose-5-phosphate → H2O + Pseudouridine 5'-phosphate in the cytosol. uracil hydro-lyase (adding D-ribose 5-phosphate;pseudouridine-5'-phosphate-forming) (EC 3.2.-.-, 4.2.1.70), encoded by (P344_RS01230 and P344_RS03575) or (P344_RS04175 and P344_RS02060 and P344_RS03355).
- Uracil + PRPP → PPi + H+ + UMP in the cytosol. UMP:diphosphate phospho-alpha-D-ribosyltransferase (EC 2.4.2.9), encoded by P344_RS00410.
- Phosphate + Uridine ⇌ Uracil + Ribose 1-phosphate in the cytosol. Uridine:phosphate alpha-D-ribosyltransferase (EC 2.4.2.2, 2.4.2.3), encoded by P344_RS02045.
- Phosphate + Cytidine ⇌ Cytosine + Ribose 1-phosphate in the cytosol. Cytidine:orthophosphate alpha-D-ribosyltransferase (EC 2.4.2.2), encoded by P344_RS02045.
- H2O + H+ + Cytidine → NH3 + Uridine in the cytosol. Cytidine aminohydrolase (EC 3.5.4.5), encoded by P344_RS03635.
- L-Aspartate + Carbamoylphosphate → Phosphate + H+ + N-Carbamoyl-L-aspartate in the cytosol. Carbamoyl-phosphate:L-aspartate carbamoyltransferase (EC 2.1.3.2), no gene assigned.
- H+ + N-Carbamoyl-L-aspartate → H2O + S-Dihydroorotate in the cytosol. (S)-Dihydroorotate amidohydrolase (EC 3.5.2.3), no gene assigned.
- O2 + S-Dihydroorotate → H2O2 + Orotate in the cytosol. (S)-dihydroorotate:fumarate oxidoreductase (EC 1.3.3.1, 1.3.98.1), no gene assigned.
- PRPP + Orotate → PPi + H+ + Orotidylic acid in the cytosol. Orotidine-5'-phosphate:diphosphate phospho-alpha-D-ribosyl-transferase (EC 2.4.2.10), no gene assigned.
- H+ + Orotidylic acid → CO2 + UMP in the cytosol. orotidine-5'-phosphate carboxy-lyase (UMP-forming) (EC 4.1.1.23), no gene assigned.

Genes: P344_RS01725, P344_RS03020, P344_RS05890, P344_RS00645, P344_RS03345, P344_RS00210, P344_RS01230, P344_RS03575, P344_RS04175, P344_RS02060, P344_RS03355, P344_RS00410, P344_RS01045, P344_RS02045, P344_RS03635, P344_RS03535, P344_RS03545, P344_RS03540, P344_RS01500, P344_RS00045, P344_RS04165, P344_RS04870, P344_RS01050, P344_RS02030